One subsystem of filtered-Reactions.tbl (DriesClose/Validation-PaRMMoSaHN), a genome-scale metabolic model of an organism or community that the file does not name: 9 reactions and 2 genes.

- 7 Isopentenyldiphosphate + trans,trans,cis-Geranylgeranyl diphosphate => 7 PPi + 7 H+ + Bactoprenyl diphosphate in the cytosol. (2E,6E)-farnesyl-diphosphate:isopentenyl-diphosphate cistransferase (adding 8 isopentenyl units) (EC 2.5.1.31), encoded by MAHDIM_12140.
- H2O + Bactoprenyl diphosphate => Phosphate + 2 H+ + Undecaprenylphosphate in the cytosol. Undecaprenyl-diphosphate phosphohydrolase (EC 3.6.1.27), encoded by MAHDIM_12455.
- H+ + Isopentenyldiphosphate + trans,trans,cis-Geranylgeranyl diphosphate => PPi + ditrans,dicis-Pentaprenyl diphosphate in the cytosol. trans,trans,cis-geranylgeranyl-diphosphate:isopentenyl-diphosphate (EC 2.5.1.31), encoded by MAHDIM_12140.
- Isopentenyldiphosphate + ditrans,dicis-Pentaprenyl diphosphate => PPi + H+ + ditrans,tricis-Hexaprenyl diphosphate in the cytosol. ditrans,dicis-pentaprenyl-diphosphate:isopentenyl-diphosphate (EC 2.5.1.31), encoded by MAHDIM_12140.
- Isopentenyldiphosphate + ditrans,tricis-Hexaprenyl diphosphate => PPi + H+ + ditrans,tetracis-Heptaprenyl diphosphate in the cytosol. ditrans,tricis-hexaprenyl-diphosphate:isopentenyl-diphosphate (EC 2.5.1.31), encoded by MAHDIM_12140.
- Isopentenyldiphosphate + ditrans,tetracis-Heptaprenyl diphosphate => PPi + H+ + ditrans,pentacis-Octaprenyl diphosphate in the cytosol. ditrans,tetracis-heptaprenyl-diphosphate:isopentenyl-diphosphate (EC 2.5.1.31), encoded by MAHDIM_12140.
- Isopentenyldiphosphate + ditrans,pentacis-Octaprenyl diphosphate => PPi + H+ + ditrans,hexacis-Nonaprenyl diphosphate in the cytosol. ditrans,pentacis-octaprenyl-diphosphate:isopentenyl-diphosphate (EC 2.5.1.31), encoded by MAHDIM_12140.
- Isopentenyldiphosphate + ditrans,hexacis-Nonaprenyl diphosphate => PPi + 3 H+ + all trans Decaprenyl diphosphate in the cytosol. ditrans,hexacis-nonaprenyl-diphosphate:isopentenyl-diphosphate (EC 2.5.1.31), encoded by MAHDIM_12140.
- Isopentenyldiphosphate + all trans Decaprenyl diphosphate => PPi + H+ + Bactoprenyl diphosphate in the cytosol. Di-trans-poly-cis-decaprenylcistransferase (EC 2.5.1.31), encoded by MAHDIM_12140.

Subsystem: di-trans,poly-cis-undecaprenyl phosphate biosynthesis